Fructose and mannose metabolism in Desulfovibrio piger
Subsystem of 901.0 (lanl/friendlyNets), a genome-scale metabolic model of Desulfovibrio piger. It holds 6 reactions and 5 genes.
The model file names no subsystems; reactions are grouped by the subsystem or pathway that their identifiers have in BiGG, VMH, KEGG or MetaCyc, so a group may be only a fragment of its pathway.

1. D-Fructose 1-phosphate D-glyceraldehyde-3-phosphate-lyase, EC 4.1.2.13
   D-fructose-1-phosphate <=> D-Glyceraldehyde + Glycerone-phosphate  (cytosol)
   Genes: SFV73668.1

2. GDP-L-fucose:NADP+ 4-oxidoreductase (3,5-epimerizing), EC 1.1.1.271
   GDP-L-fucose + NADP <=> NADPH + H+ + GDP-4-dehydro-D-rhamnose  (cytosol)
   Genes: SFV73265.1

3. D-Mannose 6-phosphate 1,6-phosphomutase, EC 5.4.2.8
   D-mannose-6-phosphate <=> D-Mannose1-phosphate  (cytosol)
   Genes: SFV73209.1

4. GTP:alpha-D-mannose-1-phosphate guanylyltransferase, EC 2.7.7.13
   GTP + D-Mannose1-phosphate => PPi + GDP-mannose  (cytosol)
   Genes: SFV72965.1

5. GDP-mannose 4,6-hydro-lyase (GDP-4-dehydro-6-deoxy-D-mannose-forming), EC 4.2.1.47
   GDP-mannose => H2O + GDP-4-dehydro-D-rhamnose  (cytosol)
   Genes: SFV73264.1

6. GDP:D-mannose-1-phosphate guanylyltransferase, EC 2.7.7.22
   GDP + D-Mannose1-phosphate => Phosphate + GDP-mannose  (cytosol)
   Genes: SFV72965.1